One subsystem of Achromobacter xylosoxidans GCA_034424925.1 (cristalzucsd/Achromobacter_xylosoxidans), a genome-scale metabolic model of Achromobacter xylosoxidans: 40 reactions and 3 genes.
The model file names no subsystems; reactions are grouped by the subsystem or pathway that their identifiers have in BiGG, VMH, KEGG or MetaCyc, so a group may be only a fragment of its pathway.

1. DsbA protein reoxidation reaction (aerobic)
   Periplasmic protein disulfide isomerase I (reduced) [periplasm] + Ubiquinone-8 [cytoplasm] -> Ubiquinol-8 [cytoplasm] + Periplasmic protein disulfide isomerase I (oxidized) [periplasm]
   Genes: G_MDZ5614475__46__1 and G_MDZ5617030__46__1

2. gg4abut transport via diffusion
   Gamma-glutamyl-gamma aminobutyric acid [extracellular] <-> Gamma-glutamyl-gamma aminobutyric acid [periplasm]

3. gg4abut transport via diffusion
   Gamma-glutamyl-gamma aminobutyric acid [periplasm] <-> Gamma-glutamyl-gamma aminobutyric acid [cytoplasm]

4. acglu transport via diffusion
   N-Acetyl-L-glutamate [extracellular] <-> N-Acetyl-L-glutamate [periplasm]

5. acglu transport via diffusion
   N-Acetyl-L-glutamate [periplasm] <-> N-Acetyl-L-glutamate [cytoplasm]

6. glu__D transport via diffusion
   D-Glutamate [extracellular] <-> D-Glutamate [periplasm]

7. glu__D transport via diffusion
   D-Glutamate [periplasm] <-> D-Glutamate [cytoplasm]

8. Hydroxylamine transport via diffusion
   Hydroxylamine [extracellular] -> Hydroxylamine [periplasm]

9. Hydroxylamine transport via diffusion
   Hydroxylamine [periplasm] -> Hydroxylamine [cytoplasm]

10. Dipeptide transport via ABC system gly asp
   ATP [cytoplasm] + H2O [cytoplasm] + Gly asp L [extracellular] -> H+ [cytoplasm] + ADP [cytoplasm] + Phosphate [cytoplasm] + Gly asp L [periplasm]

11. Dipeptide transport via diffusion
   Gly asp L [periplasm] -> Gly asp L [cytoplasm]

12. Dipeptide transport via ABC system gly glu
   ATP [cytoplasm] + H2O [cytoplasm] + Gly glu L [extracellular] -> H+ [cytoplasm] + ADP [cytoplasm] + Phosphate [cytoplasm] + Gly glu L [periplasm]

13. Dipeptide transport via diffusion
   Gly glu L [periplasm] -> Gly glu L [cytoplasm]

14. Dipeptide transport via ABC system ala gly
   ATP [cytoplasm] + H2O [cytoplasm] + L alanylglycine [extracellular] -> H+ [cytoplasm] + ADP [cytoplasm] + Phosphate [cytoplasm] + L alanylglycine [periplasm]

15. L_alagly transport via diffusion
   L alanylglycine [periplasm] -> L alanylglycine [cytoplasm]

16. Dipeptide transport via ABC system gly pro L
   ATP [cytoplasm] + H2O [cytoplasm] + Gly pro L [extracellular] -> H+ [cytoplasm] + ADP [cytoplasm] + Phosphate [cytoplasm] + Gly pro L [periplasm]

17. gly_pro__L transport via diffusion
   Gly pro L [periplasm] -> Gly pro L [cytoplasm]

18. Dipeptide transport via ABC system ala asp
   ATP [cytoplasm] + H2O [cytoplasm] + Ala L asp L [extracellular] -> H+ [cytoplasm] + ADP [cytoplasm] + Phosphate [cytoplasm] + Ala L asp L [periplasm]

19. ala_L_asp__L transport via diffusion
   Ala L asp L [periplasm] -> Ala L asp L [cytoplasm]

20. Dipeptide transport via ABC system ala gln
   ATP [cytoplasm] + H2O [cytoplasm] + Ala Gln [extracellular] -> H+ [cytoplasm] + ADP [cytoplasm] + Phosphate [cytoplasm] + Ala Gln [periplasm]

21. ala_L_gln__L transport via diffusion
   Ala Gln [periplasm] -> Ala Gln [cytoplasm]

22. Dipeptide transport via ABC system ala glu
   ATP [cytoplasm] + H2O [cytoplasm] + Ala L glu L [extracellular] -> H+ [cytoplasm] + ADP [cytoplasm] + Phosphate [cytoplasm] + Ala L glu L [periplasm]

23. ala_L_glu__L transport via diffusion
   Ala L glu L [periplasm] -> Ala L glu L [cytoplasm]

24. Dipeptide transport via ABC system ala his
   ATP [cytoplasm] + H2O [cytoplasm] + Ala His [extracellular] -> H+ [cytoplasm] + ADP [cytoplasm] + Phosphate [cytoplasm] + Ala His [periplasm]

25. ala_L_his__L transport via diffusion
   Ala His [periplasm] -> Ala His [cytoplasm]

26. Dipeptide transport via ABC system ala leu
   ATP [cytoplasm] + H2O [cytoplasm] + Ala Leu [extracellular] -> H+ [cytoplasm] + ADP [cytoplasm] + Phosphate [cytoplasm] + Ala Leu [periplasm]

27. ala_L_leu__L transport via diffusion
   Ala Leu [periplasm] -> Ala Leu [cytoplasm]

28. Dipeptide transport via ABC system ala thr
   ATP [cytoplasm] + H2O [cytoplasm] + Ala L Thr L [extracellular] -> H+ [cytoplasm] + ADP [cytoplasm] + Phosphate [cytoplasm] + Ala L Thr L [periplasm]

29. ala_L_Thr__L transport via diffusion
   Ala L Thr L [periplasm] -> Ala L Thr L [cytoplasm]

30. Dipeptide transport via ABC system gly asn
   ATP [cytoplasm] + H2O [cytoplasm] + Gly asn L [extracellular] -> H+ [cytoplasm] + ADP [cytoplasm] + Phosphate [cytoplasm] + Gly asn L [periplasm]

31. gly_asn__L transport via diffusion
   Gly asn L [periplasm] -> Gly asn L [cytoplasm]

32. Dipeptide transport via ABC system gly gln
   ATP [cytoplasm] + H2O [cytoplasm] + Gly Gln [extracellular] -> H+ [cytoplasm] + ADP [cytoplasm] + Phosphate [cytoplasm] + Gly Gln [periplasm]

33. gly_gln__L transport via diffusion
   Gly Gln [periplasm] -> Gly Gln [cytoplasm]

34. Dipeptide transport via ABC system gly met
   ATP [cytoplasm] + H2O [cytoplasm] + Gly Met [extracellular] -> H+ [cytoplasm] + ADP [cytoplasm] + Phosphate [cytoplasm] + Gly Met [periplasm]

35. gly_met__L transport via diffusion
   Gly Met [periplasm] -> Gly Met [cytoplasm]

36. Dipeptide transport via ABC system met ala
   ATP [cytoplasm] + H2O [cytoplasm] + Met L ala L [extracellular] -> H+ [cytoplasm] + ADP [cytoplasm] + Phosphate [cytoplasm] + Met L ala L [periplasm]

37. met_L_ala__L transport via diffusion
   Met L ala L [periplasm] -> Met L ala L [cytoplasm]

38. Ammonia monooxygenase
   2 H+ [cytoplasm] + Ammonium [periplasm] + Ubiquinol-8 [cytoplasm] + O2 [periplasm] -> H2O [periplasm] + 3 H+ [periplasm] + Ubiquinone-8 [cytoplasm] + Hydroxylamine [periplasm]
   Genes: G_MDZ5616872__46__1

39. Cytochrome bc1 complex III
   2 H+ [cytoplasm] + Ubiquinol-8 [cytoplasm] + 2 oxidized cytochrome c [periplasm] -> 4 H+ [periplasm] + Ubiquinone-8 [cytoplasm] + 2 reduced cytochrome c [periplasm]

40. Cytochrome c oxidase terminal oxidase
   4 H+ [cytoplasm] + 0.5 O2 [cytoplasm] + 2 reduced cytochrome c [periplasm] -> 2 H+ [periplasm] + H2O [cytoplasm] + 2 oxidized cytochrome c [periplasm]

Subsystem: Transport